metabat1.59 (gzampieri/syntrophy): Arginine and proline metabolism
Organism: an organism or community that the file does not name
22 reactions and 10 genes.
The model file names no subsystems; reactions are grouped by the subsystem or pathway that their identifiers have in BiGG, VMH, KEGG or MetaCyc, so a group may be only a fragment of its pathway.

- H2O + NAD + L-Glutamate5-semialdehyde => 2 H+ + L-Glutamate + NADH in the cytosol. L-Glutamate 5-semialdehyde:NAD+ oxidoreductase (EC 1.2.1.88, 1.5.1.12), encoded by metabat1_59__contig889_1186.
- L-Glutamate + Acetyl-CoA => H+ + CoA + N-Acetyl-L-glutamate in the cytosol. Acetyl-CoA:L-glutamate N-acetyltransferase (EC 2.3.1.1), encoded by metabat1_59__contig889_102.
- ATP + N-Acetyl-L-glutamate <=> ADP + n-acetylglutamyl-phosphate in the cytosol. ATP:N-acetyl-L-glutamate 5-phosphotransferase (EC 2.7.2.8), encoded by metabat1_59__contig889_101.
- Phosphate + NADP + 2-Acetamido-5-oxopentanoate <=> H+ + NADPH + n-acetylglutamyl-phosphate in the cytosol. N-acetyl-L-glutamate-5-semialdehyde:NADP+ 5-oxidoreductase (phosphrylating) (EC 1.2.1.38), encoded by metabat1_59__contig889_1308.
- L-Glutamate + N-Acetylornithine => N-Acetyl-L-glutamate + Ornithine in the cytosol. N2-Acetyl-L-ornithine:L-glutamate N-acetyltransferase (EC 2.3.1.35), encoded by metabat1_59__contig889_102.
- H2O + N-Acetylornithine <=> Acetate + Ornithine in the cytosol. N2-Acetyl-L-ornithine amidohydrolase (EC 3.5.1.16), no gene assigned.
- H2O + N-Acetyl-L-citrulline <=> Acetate + Citrulline in the cytosol. N-acetyl-L-citrulline amidohydrolase (EC 3.5.1.16), no gene assigned.
- Carbamoylphosphate + Ornithine <=> H+ + Phosphate + Citrulline in the cytosol. Carbamoyl-phosphate:L-ornithine carbamoyltransferase (EC 2.1.3.3), encoded by metabat1_59__contig889_738.
- Ornithine => NH3 + L-Proline in the cytosol. L-ornithine ammonia-lyase (cyclizing; L-proline-forming) (EC 4.3.1.12), encoded by metabat1_59__contig889_687.
- FAD + L-Proline => 1-Pyrroline-5-carboxylate + FADH2 in the cytosol. Proline dehydrogenase (EC 1.5.99.8), no gene assigned.
- H+ + Ornithine => CO2 + Putrescine in the cytosol. L-ornithine carboxy-lyase (putrescine-forming) (EC 4.1.1.17), no gene assigned.
- 2-Oxoglutarate + N-Acetylornithine <=> L-Glutamate + 2-Acetamido-5-oxopentanoate in the cytosol. N2-Acetyl-L-ornithine:2-oxoglutarate aminotransferase (EC 2.6.1.11, 2.6.1.69), encoded by metabat1_59__contig889_840.
- 2-Oxoglutarate + (2S,4R)-2-amino-4-hydroxypentanedioate <=> L-Glutamate + (2R)-2-hydroxy-4-oxopentanedioate in the cytosol. L-erythro-4-Hydroxyglutamate:2-oxoglutarate aminotransferase (EC 2.6.1.1), encoded by metabat1_59__contig889_293.
- H+ + L-Arginine => CO2 + Agmatine in the cytosol. L-arginine carboxy-lyase (agmatine-forming) (EC 4.1.1.19), encoded by metabat1_59__contig889_1286.
- H2O + NADP + 4-Aminobutanal => 2 H+ + NADPH + GABA in the cytosol. 4-Aminobutyraldehyde:NAD+ oxidoreductase (EC 1.2.1.3, 1.1.1.70), encoded by metabat1_59__contig889_1186.
- H2O + NAD + 4-Aminobutanal => 2 H+ + NADH + GABA in the cytosol. 4-aminobutanal:NAD+ 1-oxidoreductase (EC 1.2.1.3, 1.1.1.70), encoded by metabat1_59__contig889_1186.
- H+ + H2O + Creatinine => NH3 + N-Methylhydantoin in the cytosol. Creatinine iminohydrolase (EC 3.5.4.1), encoded by metabat1_59__contig889_1172.
- 2 H2O + NAD + 3-Hydroxy-L-1-pyrroline-5-carboxylate <=> H+ + NADH + 4-Hydroxy-L-glutamate in the cytosol. L-1-Pyrroline-3-hydroxy-5-carboxylate:NAD+ oxidoreductase (EC 1.2.1.88, 1.5.1.12), encoded by metabat1_59__contig889_1186.
- 2 H2O + NADP + 3-Hydroxy-L-1-pyrroline-5-carboxylate <=> H+ + NADPH + 4-Hydroxy-L-glutamate in the cytosol. L-1-Pyrroline-3-hydroxy-5-carboxylate:NADP+ oxidoreductase (EC 1.2.1.88, 1.5.1.12), encoded by metabat1_59__contig889_1186.
- 2 H+ + NADH + 4-Hydroxy-L-glutamate <=> H2O + NAD + L-4-Hydroxyglutamatesemialdehyde in the cytosol. L-erythro-4-Hydroxyglutamate:NAD+ oxidoreductase (EC 1.2.1.88, 1.5.1.12), encoded by metabat1_59__contig889_1186.
- H2O + NAD + N4-Acetylaminobutanal <=> 2 H+ + NADH + 4-Acetamidobutanoate in the cytosol. N4-Acetylaminobutanal:NAD+ oxidoreductase (EC 1.2.1.3, 1.1.1.70), encoded by metabat1_59__contig889_1186.
- H2O + L-Arginine => Ornithine + Urea in the cytosol. L-Arginine amidinohydrolase (EC 3.5.3.1), no gene assigned.

Genes: metabat1_59__contig889_1186, metabat1_59__contig889_102, metabat1_59__contig889_1286, metabat1_59__contig889_687, metabat1_59__contig889_738, metabat1_59__contig889_840, metabat1_59__contig889_101, metabat1_59__contig889_1172, metabat1_59__contig889_1308, metabat1_59__contig889_293